Galactose metabolism in Staphylococcus aureus M0404
Subsystem of AGORA2 Staphylococcus aureus M0404, a genome-scale metabolic model of Staphylococcus aureus M0404, version 2.01. It holds 9 reactions and 6 genes.

reaction | equation | compartment | EC | gene rule | PMID
6-phospho-beta-galactosidase | H2O + Lactose 6-phosphate <=> 6-Phospho-D-galactose + D-glucose | cytosol | 3.2.1.85 | - | -
6-phospho-beta-galactosidase | H2O + Lactose 6-phosphate <=> 6-Phospho-D-galactose + beta D-glucose | cytosol | 3.2.1.85 | B962_RS13830 | -
galactose-6-phosphate isomerase | 6-Phospho-D-galactose <=> D-Tagatose 6-phosphate | cytosol | 5.3.1.26 | - | -
Galactitol-1-phosphate dehydrogenase | Galactitol 1-phosphate + NAD+ <=> H+ + NADH + D-Tagatose 6-phosphate | cytosol | 1.1.1.251 | B962_RS17515 | -
Galactokinase | ATP + D-Galactose => ADP + D-galactopyranose 1-phosphate + H+ | cytosol | 2.7.1.6 | - | -
UDPglucose-Hexose-1-Phosphate Uridylyltransferase | D-galactopyranose 1-phosphate + UDPglucose <=> D-Glucose 1-phosphate + UDP-D-galactose(2-) | cytosol | 2.7.7.12 | - | -
UTP-Glucose-1-Phosphate Uridylyltransferase | D-Glucose 1-phosphate + H+ + UTP <=> Diphosphate + UDPglucose | cytosol | 2.7.7.9 | B962_RS15335 | -
UDPglucose 4-Epimerase | UDPglucose <=> UDP-D-galactose(2-) | cytosol | 5.1.3.2 | B962_RS17100 or B962_RS16925 | -
Tagatose-bisphosphate aldolase | D-Tagatose 1,6-biphosphate <=> Dihydroxyacetone phosphate + Glyceraldehyde 3-phosphate | cytosol | 4.1.2.40 | B962_RS13845 | -

Genes: B962_RS13830, B962_RS15335, B962_RS17515, B962_RS13845, B962_RS17100, B962_RS16925